ecoli_k12_genome (kshitijtandon/fisabio-gapseq-workshop): ammonia assimilation cycle II
Organism: an organism or community that the file does not name
4 reactions and 2 genes.

1. glutamine synthetase, putative, EC 6.3.1.2
   NH3 + ATP + Undecaprenyl-diphospho-N-acetylmuramoyl-(N-acetylglucosamine)-L-alanyl-D-glutamyl-L-lysyl-D-alanyl-D-alanine -> Phosphate + H+ + ADP + Undecaprenyl-diphospho-N-acetylmuramoyl-(N-acetylglucosamine)-L-alanyl-D-glutaminyl-L-lysyl-D-alanyl-D-alanine  (cytosol)
   Genes: NP_418306.1

2. glutamine synthetase, putative, EC 6.3.1.2
   NH3 + ATP + Undecaprenyl-diphospho-N-acetylmuramoyl--N-acetylglucosamine-L-ala-D-glu-meso-2-6-diaminopimeloyl-D-ala-D-ala -> Phosphate + H+ + ADP + Undecaprenyl-diphospho-N-acetylmuramoyl-(N-acetylglucosamine)-L-alanyl-D-glutaminyl-meso-2,6-diaminopimeloyl-D-alanyl-D-alanine  (cytosol)
   Genes: NP_418306.1

3. L-Glutamate:ammonia ligase (ADP-forming), EC 6.3.1.2
   NH3 + ATP + L-Glutamate -> Phosphate + H+ + ADP + L-Glutamine  (cytosol)
   Genes: NP_418306.1

4. L-Glutamate:ferredoxin oxidoreductase (transaminating), EC 1.4.7.1
   2 H+ + 2-Oxoglutarate + L-Glutamine + 2 Reducedferredoxin -> 2 L-Glutamate + 2 Oxidizedferredoxin  (cytosol)
   Genes: NP_417679.2

Genes: NP_418306.1, NP_417679.2